Cardiolipin Biosynthesis CL(22:6(4Z,7Z,10Z,13Z,16Z,19Z)/18:1(9Z)/22:5(7Z,10Z,13Z,16Z,19Z)/18:1(9Z)) (SMP0241767)

Organism: Homo sapiens
Category: Metabolite Pathway / Metabolic

Description:
Cardiolipin (CL) is an important component of the inner mitochondrial membrane where it constitutes about 20% of the total lipid composition. It is essential for the optimal function of numerous enzymes that are involved in mitochondrial energy metabolism (Wikipedia). Cardiolipin biosynthesis occurs mainly in the mitochondria, but there also exists an alternative synthesis route for CDP-diacylglycerol that takes place in the endoplasmic reticulum. This second route may supplement this pathway. All membrane-localized enzymes are coloured dark green in the image. First, dihydroxyacetone phosphate (or glycerone phosphate) from glycolysis is used by the cytosolic enzyme glycerol-3-phosphate dehydrogenase [NAD(+)] to synthesize sn-glycerol 3-phosphate. Second, the mitochondrial outer membrane enzyme glycerol-3-phosphate acyltransferase esterifies an acyl-group to the sn-1 position of sn-glycerol 3-phosphate to form 1-acyl-sn-glycerol 3-phosphate (lysophosphatidic acid or LPA). Third, the enzyme 1-acyl-sn-glycerol-3-phosphate acyltransferase converts LPA into phosphatidic acid (PA or 1,2-diacyl-sn-glycerol 3-phosphate) by esterifying an acyl-group to the sn-2 position of the glycerol backbone. PA is then transferred to the inner mitochondrial membrane to continue cardiolipin synthesis. Fourth, magnesium-dependent phosphatidate cytidylyltransferase catalyzes the conversion of PA into CDP-diacylglycerol. Fifth, CDP-diacylglycerol--glycerol-3-phosphate 3-phosphatidyltransferase synthesizes phosphatidylglycerophosphate (PGP). Sixth, phosphatidylglycerophosphatase and protein-tyrosine phosphatase dephosphorylates PGP to form phosphatidylglycerol (PG). Last, cardiolipin synthase catalyzes the synthesis of cardiolipin by transferring a phosphatidyl group from a second CDP-diacylglycerol to PG. It requires a divalent metal cation cofactor.

Reactions among these elements:
1. Dihydroxyacetone phosphate + NADH => Glycerol 3-phosphate + NAD; catalyst: Glycerol-3-phosphate dehydrogenase [NAD(+)], cytoplasmic (GPD1)
2. Docosahexaenoyl-CoA + Glycerol 3-phosphate => Coenzyme A + LysoPA(22:6(4Z,7Z,10Z,13Z,16Z,19Z)/0:0); catalyst: Glycerol-3-phosphate acyltransferase (GPAM)
3. LysoPA(22:6(4Z,7Z,10Z,13Z,16Z,19Z)/0:0) + Oleoyl-CoA => PA(22:6(4Z,7Z,10Z,13Z,16Z,19Z)/18:1(9Z)) + Coenzyme A; catalyst: 1-Acyl-sn-glycerol-3-phosphate acyltransferase epsilon (AGPAT5)
4. Cytidine triphosphate + PA(22:6(4Z,7Z,10Z,13Z,16Z,19Z)/18:1(9Z)) => Pyrophosphate + CDP-DG(22:6(4Z,7Z,10Z,13Z,16Z,19Z)/18:1(9Z)); catalyst: Phosphatidate cytidylyltransferase 2 (CDS2)
5. CDP-DG(22:6(4Z,7Z,10Z,13Z,16Z,19Z)/18:1(9Z)) + Glycerol 3-phosphate => PGP(22:6(4Z,7Z,10Z,13Z,16Z,19Z)/18:1(9Z)) + Cytidine monophosphate; catalyst: CDP-diacylglycerol--glycerol-3-phosphate 3-phosphatidyltransferase, mitochondrial (PGS1)

Proteins:
Glycerol-3-phosphate dehydrogenase [NAD(+)], cytoplasmic (GPD1, P21695); 1-Acyl-sn-glycerol-3-phosphate acyltransferase epsilon (AGPAT5, Q9NUQ2); Phosphatidate cytidylyltransferase 2 (CDS2, O95674); CDP-diacylglycerol--glycerol-3-phosphate 3-phosphatidyltransferase, mitochondrial (PGS1, Q32NB8); Phosphatidylglycerophosphatase and protein-tyrosine phosphatase 1 (PTPMT1, Q8WUK0); Cardiolipin synthase (CRLS1, Q9UJA2); Glycerol-3-phosphate acyltransferase

Genes in the diagram:
GPAM

Metabolites:
CDP-DG(22:5(7Z,10Z,13Z,16Z,19Z)/18:1(9Z)); CDP-DG(22:6(4Z,7Z,10Z,13Z,16Z,19Z)/18:1(9Z)); Coenzyme A; Cytidine monophosphate; Cytidine triphosphate; Dihydroxyacetone phosphate; Docosahexaenoyl-CoA; Glycerol 3-phosphate; Hydrogen Ion; LysoPA(22:6(4Z,7Z,10Z,13Z,16Z,19Z)/0:0); NAD; NADH; Oleoyl-CoA; PA(22:6(4Z,7Z,10Z,13Z,16Z,19Z)/18:1(9Z)); PG(16:0/16:0); PGP(22:6(4Z,7Z,10Z,13Z,16Z,19Z)/18:1(9Z)); Phosphate; Pyrophosphate; Water

References:
PMID 16678169, PMID 21173190, PMID 22409430, PMID 18238778, PMID 16460752, PMID 24549054, PMID 7772607, PMID 14702039, PMID 17974005